One subsystem of bin14_IDBA_re-assembly_contigs.fa_assembly.RAST.mdl (vicru93/Community-scale-metabolic-modelling-in-AD), a genome-scale metabolic model of an organism or community that the file does not name: 9 reactions and 23 genes.
The model file names no subsystems; reactions are grouped by the subsystem or pathway that their identifiers have in BiGG, VMH, KEGG or MetaCyc, so a group may be only a fragment of its pathway.

1. Cadmium-translocating P-type ATPase, EC 3.6.3.3, 3.6.3.46
   H2O [cytosol] + ATP [cytosol] + Cd2+ [cytosol] → ADP [cytosol] + Phosphate [cytosol] + H+ [cytosol] + Cd2+ [extracellular space]
   Genes: bin14_IDBA_re-assembly_contigs.fa_assembly.RAST.CDS.750

2. potassium irreversible transport via proton symporter, EC 2.A.37.-.-
   H+ [extracellular space] + K+ [extracellular space] ⇌ H+ [cytosol] + K+ [cytosol]
   Genes: (bin14_IDBA_re-assembly_contigs.fa_assembly.RAST.CDS.1679 and bin14_IDBA_re-assembly_contigs.fa_assembly.RAST.CDS.1679_mRNA) or (bin14_IDBA_re-assembly_contigs.fa_assembly.RAST.CDS.1431_mRNA and bin14_IDBA_re-assembly_contigs.fa_assembly.RAST.CDS.1431)

3. phosphate-transporting ATPase, EC 7.3.2.1, 3.6.3.27
   H2O [cytosol] + ATP [cytosol] + Phosphate [extracellular space] → ADP [cytosol] + 2 Phosphate [cytosol] + H+ [cytosol]
   Genes: (bin14_IDBA_re-assembly_contigs.fa_assembly.RAST.CDS.889_mRNA and bin14_IDBA_re-assembly_contigs.fa_assembly.RAST.CDS.891_mRNA and bin14_IDBA_re-assembly_contigs.fa_assembly.RAST.CDS.889 and bin14_IDBA_re-assembly_contigs.fa_assembly.RAST.CDS.890 and bin14_IDBA_re-assembly_contigs.fa_assembly.RAST.CDS.891 and bin14_IDBA_re-assembly_contigs.fa_assembly.RAST.CDS.1198 and bin14_IDBA_re-assembly_contigs.fa_assembly.RAST.CDS.1198_mRNA and bin14_IDBA_re-assembly_contigs.fa_assembly.RAST.CDS.1197_mRNA and bin14_IDBA_re-assembly_contigs.fa_assembly.RAST.CDS.890_mRNA and bin14_IDBA_re-assembly_contigs.fa_assembly.RAST.CDS.1197) or (bin14_IDBA_re-assembly_contigs.fa_assembly.RAST.CDS.674 and bin14_IDBA_re-assembly_contigs.fa_assembly.RAST.CDS.674_mRNA)

4. zinc transport via ABC system, EC 3.A.1.15.-, 7.2.2.s
   H2O [cytosol] + ATP [cytosol] + Zn2+ [extracellular space] → ADP [cytosol] + Phosphate [cytosol] + Zn2+ [cytosol] + H+ [cytosol]
   Genes: bin14_IDBA_re-assembly_contigs.fa_assembly.RAST.CDS.40_mRNA and bin14_IDBA_re-assembly_contigs.fa_assembly.RAST.CDS.41 and bin14_IDBA_re-assembly_contigs.fa_assembly.RAST.CDS.42 and bin14_IDBA_re-assembly_contigs.fa_assembly.RAST.CDS.42_mRNA and bin14_IDBA_re-assembly_contigs.fa_assembly.RAST.CDS.41_mRNA and bin14_IDBA_re-assembly_contigs.fa_assembly.RAST.CDS.40

5. Mercury (Hg+2) ABC transporter (periplasm)
   H2O [cytosol] + ATP [cytosol] + Hg2+ [cytosol] → ADP [cytosol] + Phosphate [cytosol] + H+ [cytosol] + Hg2+ [extracellular space]
   Genes: bin14_IDBA_re-assembly_contigs.fa_assembly.RAST.CDS.750

6. O2 transport via diffusion
   O2 [extracellular space] → O2 [cytosol]

7. enterobactin Fe(III) binding (spontaneous)
   Enterobactin + fe3 ⇌ Fe-enterochlin  (extracellular space)

8. nitric oxide transport via diffusion (extracellular to periplasm)
   NO [cytosol] ⇌ NO [extracellular space]

9. nitrious oxide transport via diffusion (extracellular to periplasm)
   Nitrous oxide [cytosol] ⇌ Nitrous oxide [extracellular space]

Subsystem: Inorganic Ion Transport and Metabolism